One subsystem of MEint3119Balanced (celawson87/reverseEcology), a genome-scale metabolic model of an organism or community that the file does not name: 4 reactions and 2 genes.

1. (S)-Lactate:NAD+ oxidoreductase, EC 1.1.1.27
   NAD + L-Lactate <=> H+ + NADH + Pyruvate  (cytoplasm)
   Genes: kb|g.236114.CDS.561 or kb|g.236114.CDS.198

2. (S)-Lactate:ferricytochrome-c 2-oxidoreductase, EC 1.1.2.3
   L-Lactate + 2 Cytochrome c3+ <=> 2 H+ + 2 Cytochrome c2+ + Pyruvate  (cytoplasm)
   Genes: kb|g.236114.CDS.561 or kb|g.236114.CDS.198

3. L-Lactate dehydrogenase (ubiquinone), EC 1.1.2.3
   Ubiquinone-8 + L-Lactate => Ubiquinol-8 + Pyruvate  (cytoplasm)
   Genes: kb|g.236114.CDS.561 or kb|g.236114.CDS.198

4. L-Lactate dehydrogenase (menaquinone), EC 1.1.2.3
   L-Lactate + Menaquinone 8 => Pyruvate + Menaquinol 8  (cytoplasm)
   Genes: kb|g.236114.CDS.561 or kb|g.236114.CDS.198

Subsystem: Fermentations: Lactate|Lactate utilization|Respiratory dehydrogenases 1|Fermentations: Mixed acid